# Phosphatidylcholine/Phosphatidylethanolamine Biosynthesis PC(22:0/22:0) | PE(22:0/22:0) (SMP0100355, PW101383)

Organism: Drosophila melanogaster
Category: Metabolite Pathway / Metabolic

## Summary
Phosphatidylcholines (PC) are a class of phospholipids that incorporate a phosphocholine headgroup into a diacylglycerol backbone. They are the most abundant phospholipid in eukaryotic cell membranes and has both structural and signalling roles. In eukaryotes, there exist two phosphatidylcholine biosynthesis pathways: the Kennedy pathway and the methylation pathway. The Kennedy pathway begins with the direct phosphorylation of free choline into phosphocholine followed by conversion into CDP-choline and subsequently phosphatidylcholine. It is the major synthesis route in animals. In the visualization, all enzymes that are dark green in colour are membrane-localized. The first reaction of the Kennedy pathway involves the cytosol-localized enzyme choline/ethanolamine kinase catalyzing the conversion of choline into phosphocholine. Second, choline-phosphate cytidylyltransferase, localized to the endoplasmic reticulum membrane, catalyzes the conversion of phosphocholine to CDP-choline. Last, choline/ethanolaminephosphotransferase catalyzes phosphatidylcholine biosynthesis from CDP-choline. A parallel Kennedy pathway forms phosphatidylethanolamine from ethanolamine. Phosphatidylethanolamines (PE) are a class of phospholipids that incorporate a phosphoric acid headgroup into a diacylglycerol backbone. They are the second most abundant phospholipid in eukaryotic cell membranes, and contrary to phosphatidylcholine, they are concentrated with phosphatidylserine in the cell membrane's inner leaflet. Phosphatidylethanolamine is also synthesized from phosphatidylserine at the mitochondrial inner membrane by phosphatidylserine decarboxylase. Phosphatidylserine, itself, is synthesized using a base-exchange reaction with phosphatidylcholine. This reaction is catalyzed by phosphatidylserine synthase which is located in the endoplasmic reticulum membrane.

## Proteins
CG4825, isoform A (Pss, Q9VPD3); Ethanolamine kinase (eas, P54352); CG2201, isoform E (CG2201, Q2PDP3); Phosphatidylserine decarboxylase proenzyme, mitochondrial (Pisd, Q9VCE0); CTP:phosphocholine cytidylyltransferase 1, isoform A (Pcyt1, Q7K4C7); Phosphoethanolamine cytidylyltransferase, isoform D (Pect, Q86PD6); Bb in a boxcar, isoform B (bbc, A1Z9E0)

## Metabolites
Adenosine diphosphate; Adenosine triphosphate; CDP-Choline; CDP-Ethanolamine; Carbon dioxide; Choline; Cytidine monophosphate; Cytidine triphosphate; DG(22:0/22:0/0:0); Ethanolamine; Hydrogen Ion; L-Serine; O-Phosphoethanolamine; PC(22:0/22:0); PE(22:0/22:0); PS(22:0/22:0); Phosphorylcholine; Pyrophosphate

## Steps
1. Ethanolamine + Adenosine triphosphate => Adenosine diphosphate + Hydrogen Ion + O-Phosphoethanolamine; enzyme: Ethanolamine kinase (eas)
2. Cytidine triphosphate + O-Phosphoethanolamine => CDP-Ethanolamine + Pyrophosphate; enzyme: Phosphoethanolamine cytidylyltransferase, isoform D (Pect); EC 2.7.7.14
3. CDP-Ethanolamine + DG(22:0/22:0/0:0) => Cytidine monophosphate + PE(22:0/22:0); enzyme: Bb in a boxcar, isoform B (bbc)
4. Transport: PE(22:0/22:0) [Endoplasmic Reticulum Membrane] => PE(22:0/22:0) [Mitochondrial Inner Membrane]
5. Transport: PS(22:0/22:0) [Endoplasmic Reticulum Membrane] => PS(22:0/22:0) [Mitochondrial Inner Membrane]
6. PS(22:0/22:0) => Carbon dioxide + PE(22:0/22:0); enzyme: Phosphatidylserine decarboxylase proenzyme, mitochondrial (Pisd)
7. Choline + Adenosine triphosphate => Adenosine diphosphate + Phosphorylcholine; enzyme: CG2201, isoform E (CG2201)
8. Cytidine triphosphate + Phosphorylcholine => CDP-Choline + Pyrophosphate; enzyme: CTP:phosphocholine cytidylyltransferase 1, isoform A (Pcyt1); EC 2.7.7.15
9. DG(22:0/22:0/0:0) + CDP-Choline => Cytidine monophosphate + PC(22:0/22:0) + Hydrogen Ion; enzyme: Bb in a boxcar, isoform B (bbc)
10. PC(22:0/22:0) + L-Serine => Choline + PS(22:0/22:0); enzyme: CG4825, isoform A (Pss); EC 2.7.8.-

## References
PMID 21676256, PMID 10731132, PMID 12537568, PMID 12537572, PMID 7923374